A KEGG organism pathway
Organism: Mycobacterium paraintracellulare (Prokaryotes > Bacteria > Actinomycetota > Mycobacterium) (part 6 of 9)
The steps and any description are KEGG's general ones. This genome's genes are matched to them by orthology.

## Further reactions
* Cobalt-sirohydrochlorin <=> Cobalt-factor III. Cobalt-sirohydrochlorin + S-Adenosyl-L-methionine <=> Cobalt-factor III + S-Adenosyl-L-homocysteine (R05808, EC 2.1.1.151). Catalysed by precorrin-2 C20-methyltransferase / precorrin-3B C17-methyltransferase: OCQ_22800.
* Cobalt-precorrin 4 <=> Cobalt-precorrin 5A. Cobalt-precorrin 4 + S-Adenosyl-L-methionine <=> Cobalt-precorrin 5A + S-Adenosyl-L-homocysteine (R05810, EC 2.1.1.271). Catalysed by precorrin-4/cobalt-precorrin-4 C11-methyltransferase: OCQ_22760.
* Cobalt-precorrin 6 <=> Cobalt-dihydro-precorrin 6. Cobalt-precorrin 6 + NADH + H+ <=> Cobalt-dihydro-precorrin 6 + NAD+ (R05812, EC 1.3.1.106). Catalysed by precorrin-6A/cobalt-precorrin-6A reductase: OCQ_22770.
* Cobalt-dihydro-precorrin 6 <=> Cobalt-precorrin 7. Cobalt-dihydro-precorrin 6 + S-Adenosyl-L-methionine <=> Cobalt-precorrin 7 + S-Adenosyl-L-homocysteine + CO2 (R07774, EC 2.1.1.196). Catalysed by precorrin-6B C5,15-methyltransferase / cobalt-precorrin-6B C5,C15-methyltransferase: OCQ_22750.
* Cobalt-precorrin 7 <=> Cobalt-precorrin 8. Cobalt-precorrin 7 + S-Adenosyl-L-methionine <=> Cobalt-precorrin 8 + S-Adenosyl-L-homocysteine (R07775, EC 2.1.1.289). Catalysed by precorrin-6B C5,15-methyltransferase / cobalt-precorrin-6B C5,C15-methyltransferase: OCQ_22750.
* Cobalt-precorrin 8 <=> Cobyrinate (R05814, EC 5.4.99.60). Catalysed by precorrin-8X/cobalt-precorrin-8 methylmutase: OCQ_22810.
* Cobyrinate <=> Cob(II)yrinate a,c diamide. Cobyrinate + 2 L-Glutamine + 2 ATP + 2 H2O <=> Cob(II)yrinate a,c diamide + 2 L-Glutamate + 2 ADP + 2 Orthophosphate (R05815, EC 6.3.5.11). Catalysed by cobyrinic acid a,c-diamide synthase: OCQ_36520.
* Acetoacetyl-CoA + Acetyl-CoA <=> (S)-3-Hydroxy-3-methylglutaryl-CoA. (S)-3-Hydroxy-3-methylglutaryl-CoA + CoA <=> Acetyl-CoA + H2O + Acetoacetyl-CoA (R01978, EC 2.3.3.10). Catalysed by hydroxymethylglutaryl-CoA synthase: OCQ_16510.
* trans-Anhydromevalonate 5-phosphate <=> Isopentenyl phosphate. trans-Anhydromevalonate 5-phosphate <=> Isopentenyl phosphate + CO2 (R12895, EC 4.1.1.126). Catalysed by flavin prenyltransferase: OCQ_40920.
* Dolichyl phosphate D-mannose + [Protein]-L-serine <=> (Man)1 (Ser/Thr)1. Dolichyl phosphate D-mannose + [Protein]-L-serine <=> Dolichyl phosphate + G13027 (R07620, EC 2.4.1.109). Catalysed by dolichyl-phosphate-mannose-protein mannosyltransferase: OCQ_10080.
* 5-Aminopentanoate <=> 5-Oxopentanoate. 5-Aminopentanoate + 2-Oxoglutarate <=> 5-Oxopentanoate + L-Glutamate (R02274, EC 2.6.1.48). Catalysed by 4-aminobutyrate aminotransferase / (S)-3-amino-2-methylpropionate transaminase / 5-aminovalerate transaminase: OCQ_34180.
* 5-Oxopentanoate <=> Glutarate. 5-Oxopentanoate + NAD+ + H2O <=> Glutarate + NADH + H+ (R02401, EC 1.2.1.20). Catalysed by succinate-semialdehyde dehydrogenase / glutarate-semialdehyde dehydrogenase: OCQ_27600, OCQ_49500.
* Glutaryl-CoA <=> Crotonoyl-CoA. Glutaryl-CoA + Electron-transferring flavoprotein <=> Crotonoyl-CoA + Reduced electron-transferring flavoprotein + CO2 (R02488, EC 1.3.8.6). Catalysed by glutaryl-CoA dehydrogenase: OCQ_47800.
* L-2-Aminoadipate 6-semialdehyde <=> L-2-Aminoadipate (R13037). Catalysed by L-aminoadipate-semialdehyde dehydrogenase: OCQ_42580.
* D-Glycerate <=> 2-Phospho-D-glycerate. D-Glycerate + ATP <=> 2-Phospho-D-glycerate + ADP (R08572, EC 2.7.1.165). Catalysed by glycerate 2-kinase: OCQ_21460.
* 2-Phosphoglycolate <=> Glycolate. 2-Phosphoglycolate + H2O <=> Glycolate + Orthophosphate (R01334, EC 3.1.3.18). Catalysed by phosphoglycolate phosphatase: OCQ_21040.
* Glycolate + Oxygen <=> Glyoxylate + Hydrogen peroxide (R00475, EC 1.1.3.15). Catalysed by glycolate dehydrogenase FAD-linked subunit: OCQ_13010, OCQ_20230.
* 3-Ketoglutaryl-[acp] methyl ester <=> 3-Hydroxyglutaryl-[acp] methyl ester. 3-Ketoglutaryl-[acp] methyl ester + NADPH + H+ <=> 3-Hydroxyglutaryl-[acp] methyl ester + NADP+ (R10116, EC 1.1.1.100). Catalysed by 3-oxoacyl-[acyl-carrier protein] reductase: OCQ_07730, OCQ_14020, OCQ_14200, OCQ_16430, OCQ_17410, OCQ_17580, OCQ_17600, OCQ_17850, OCQ_17860, OCQ_27220, OCQ_29340, OCQ_41480, OCQ_41800, OCQ_49280, OCQ_51800, OCQ_51930.
* 3-Ketopimeloyl-[acp] methyl ester <=> 3-Hydroxypimeloyl-[acp] methyl ester. 3-Ketopimeloyl-[acp] methyl ester + NADPH + H+ <=> 3-Hydroxypimeloyl-[acp] methyl ester + NADP+ (R10120, EC 1.1.1.100). Catalysed by 3-oxoacyl-[acyl-carrier protein] reductase: OCQ_07730, OCQ_14020, OCQ_14200, OCQ_16430, OCQ_17410, OCQ_17580, OCQ_17600, OCQ_17850, OCQ_17860, OCQ_27220, OCQ_29340, OCQ_41480, OCQ_41800, OCQ_49280, OCQ_51800, OCQ_51930.
* Guanosine <=> alpha-D-Ribose 1-phosphate. Guanosine + Orthophosphate <=> Guanine + alpha-D-Ribose 1-phosphate (R02147, EC 2.4.2.1). Catalysed by purine-nucleoside phosphorylase: OCQ_42780; purine-nucleoside/S-methyl-5'-thioadenosine phosphorylase / adenosine deaminase: OCQ_21980.
* D-Ribulose 1-phosphate <=> Glycerone phosphate. D-Ribulose 1-phosphate <=> Glycerone phosphate + Glycolaldehyde (R12696, EC 4.1.2.17). Catalysed by L-fuculose-phosphate aldolase: OCQ_33990, OCQ_44410.
* 4-Hydroxy-3-polyprenylbenzoate <=> 2-Polyprenylphenol. 2-Polyprenylphenol + CO2 <=> 4-Hydroxy-3-polyprenylbenzoate (R04985, EC 4.1.1.98). Catalysed by flavin prenyltransferase: OCQ_40920.
* 2-Methoxy-6-all-trans-polyprenyl-1,4-benzoquinol <=> 5-Methoxy-2-methyl-3-(all-trans-polyprenyl)benzene-1,4-diol. S-Adenosyl-L-methionine + 2-Methoxy-6-all-trans-polyprenyl-1,4-benzoquinol <=> S-Adenosyl-L-homocysteine + 5-Methoxy-2-methyl-3-(all-trans-polyprenyl)benzene-1,4-diol (R09737, EC 2.1.1.201). Catalysed by demethylmenaquinone methyltransferase / 2-methoxy-6-polyprenyl-1,4-benzoquinol methylase: OCQ_45820.
* Xylitol <=> D-Xylulose. Xylitol + NAD+ <=> D-Xylulose + NADH + H+ (R01896, EC 1.1.1.14). Catalysed by L-iditol 2-dehydrogenase: OCQ_50460.
* D-Xylulose <=> D-Xylulose 5-phosphate. ATP + D-Xylulose <=> ADP + D-Xylulose 5-phosphate (R01639, EC 2.7.1.17). Catalysed by xylulokinase: OCQ_44390.
* 2-(1,2-Epoxy-1,2-dihydrophenyl)acetyl-CoA <=> 2-Oxepin-2(3H)-ylideneacetyl-CoA (R09837, EC 5.3.3.18). Catalysed by 2-(1,2-epoxy-1,2-dihydrophenyl)acetyl-CoA isomerase: OCQ_14160, OCQ_16450, OCQ_17940, OCQ_17960, OCQ_28140.
* 3-Oxo-5,6-dehydrosuberyl-CoA <=> 5-Carboxy-2-pentenoyl-CoA. 3-Oxo-5,6-dehydrosuberyl-CoA + CoA <=> 5-Carboxy-2-pentenoyl-CoA + Acetyl-CoA (R09839, EC 2.3.1.223). Catalysed by 2-(1,2-epoxy-1,2-dihydrophenyl)acetyl-CoA isomerase: OCQ_14160, OCQ_16450, OCQ_17940, OCQ_17960, OCQ_28140.
* 5-Carboxy-2-pentenoyl-CoA <=> (3S)-3-Hydroxyadipyl-CoA. 5-Carboxy-2-pentenoyl-CoA + H2O <=> (3S)-3-Hydroxyadipyl-CoA (R06942, EC 4.2.1.17). Catalysed by enoyl-CoA hydratase: OCQ_11020, OCQ_15110, OCQ_32220, OCQ_38520; 3-hydroxyacyl-CoA dehydrogenase / enoyl-CoA hydratase / 3-hydroxybutyryl-CoA epimerase: OCQ_08620.
* (3S)-3-Hydroxyadipyl-CoA <=> 3-Oxoadipyl-CoA. (3S)-3-Hydroxyadipyl-CoA + NAD+ <=> 3-Oxoadipyl-CoA + NADH + H+ (R06941, EC 1.1.1.157, 1.1.1.35). Catalysed by 3-hydroxybutyryl-CoA dehydrogenase: OCQ_46810; 3-hydroxyacyl-CoA dehydrogenase / enoyl-CoA hydratase / 3-hydroxybutyryl-CoA epimerase: OCQ_08620.
* 3-Oxoadipyl-CoA <=> Succinyl-CoA. Succinyl-CoA + Acetyl-CoA <=> CoA + 3-Oxoadipyl-CoA (R00829, EC 2.3.1.16). Catalysed by acetyl-CoA acyltransferase: OCQ_05280, OCQ_05400, OCQ_16670, OCQ_07890, OCQ_11870, OCQ_36300, OCQ_41580.
* L-Galactose <=> L-Galactono-1,4-lactone. L-Galactose + NAD+ <=> L-Galactono-1,4-lactone + NADH + H+ (R07675, EC 1.1.1.122). Catalysed by D-threo-aldose 1-dehydrogenase: OCQ_10200.
* Pyruvate <=> L-Alanine. L-Alanine + 2-Oxoglutarate <=> Pyruvate + L-Glutamate (R00258, EC 2.6.1.2). Catalysed by alanine-synthesizing transaminase: OCQ_48250.
* 5,10-Methylenetetrahydromethanopterin <=> 5-Methyl-5,6,7,8-tetrahydromethanopterin. 5,10-Methylenetetrahydromethanopterin + Reduced coenzyme F420 <=> 5-Methyl-5,6,7,8-tetrahydromethanopterin + Coenzyme F420 (R04464, EC 1.5.98.2). Catalysed by 5,10-methylenetetrahydromethanopterin reductase: OCQ_23580, OCQ_29400, OCQ_40880.
* (6Z,9Z,12Z,15Z,18Z,21Z)-Tetracosahexaenoyl-CoA => (2E,6Z,9Z,12Z,15Z,18Z,21Z)-Tetracosaheptaenoyl-CoA. (6Z,9Z,12Z,15Z,18Z,21Z)-Tetracosahexaenoyl-CoA + Oxygen <=> (2E,6Z,9Z,12Z,15Z,18Z,21Z)-Tetracosaheptaenoyl-CoA + Hydrogen peroxide (R07934, EC 1.3.3.6). Catalysed by acyl-CoA oxidase: OCQ_19190.
* (6Z,9Z,12Z,15Z,18Z)-Tetracosapentaenoyl-CoA => (2E,6Z,9Z,12Z,15Z,18Z)-Tetracosahexaenoyl-CoA. (6Z,9Z,12Z,15Z,18Z)-Tetracosapentaenoyl-CoA + Oxygen <=> (2E,6Z,9Z,12Z,15Z,18Z)-Tetracosahexaenoyl-CoA + Hydrogen peroxide (R07950, EC 1.3.3.6). Catalysed by acyl-CoA oxidase: OCQ_19190.
* Anthraniloyl-CoA <=> 2-Methylquinolin-4-ol. Anthraniloyl-CoA + 2 Malonyl-CoA <=> 2-Methylquinolin-4-ol + 3 CO2 + 3 CoA (R12049, EC 2.3.1.-). Catalysed by acyl carrier protein: OCQ_00260, OCQ_20910, OCQ_25600.
* Indoleglycerol phosphate <=> Indole. Indoleglycerol phosphate <=> Indole + D-Glyceraldehyde 3-phosphate (R02340, EC 4.2.1.20). Catalysed by tryptophan synthase alpha chain: OCQ_30820; tryptophan synthase beta chain: OCQ_30830.
* Acetate <=> Acetyl-CoA. ATP + Acetate + CoA <=> AMP + Diphosphate + Acetyl-CoA (R00235, EC 6.2.1.1). Catalysed by acetyl-CoA synthetase: OCQ_04080.
* 2-Oxo-3-hydroxy-4-phosphobutanoate <=> O-Phospho-4-hydroxy-L-threonine. O-Phospho-4-hydroxy-L-threonine + 2-Oxoglutarate <=> 2-Oxo-3-hydroxy-4-phosphobutanoate + L-Glutamate (R05085, EC 2.6.1.52). Catalysed by phosphoserine aminotransferase: OCQ_08960.
* Pyridoxine phosphate <=> Pyridoxal phosphate. Pyridoxine phosphate + Oxygen <=> Hydrogen peroxide + Pyridoxal phosphate (R00278, EC 1.4.3.5). Catalysed by pyridoxamine 5'-phosphate oxidase: OCQ_09010.
* L-4-Hydroxyphenylglycine + L-Arginine + L-Serine <=> Nocardicin G. 5 ATP + 3 L-4-Hydroxyphenylglycine + L-Arginine + L-Serine + H2O <=> 5 AMP + 5 Diphosphate + Nocardicin G + L-4-Hydroxyphenylglycyl-L-arginine (R10880). Catalysed by MbtH protein: OCQ_18680, OCQ_27520.
* Adenosine <=> Inosine. Adenosine + H2O <=> Inosine + Ammonia (R01560, EC 3.5.4.4). Catalysed by adenosine deaminase: OCQ_42870; purine-nucleoside/S-methyl-5'-thioadenosine phosphorylase / adenosine deaminase: OCQ_21980.
* Inosine <=> Hypoxanthine. Inosine + Orthophosphate <=> Hypoxanthine + alpha-D-Ribose 1-phosphate (R01863, EC 2.4.2.1). Catalysed by purine-nucleoside phosphorylase: OCQ_42780; purine-nucleoside/S-methyl-5'-thioadenosine phosphorylase / adenosine deaminase: OCQ_21980.
* Thiamin monophosphate <=> Thiamine. Thiamin monophosphate + H2O <=> Thiamine + Orthophosphate (R02135, EC 3.1.3.100). Catalysed by ribosome biogenesis GTPase / thiamine phosphate phosphatase: OCQ_41560.
* 2-trans,6-trans-Farnesal <=> Farnesoic acid. 2-trans,6-trans-Farnesal + NAD+ + H2O <=> Farnesoic acid + NADH + H+ (R08146, EC 1.2.1.3). Catalysed by aldehyde dehydrogenase (NAD+): OCQ_06200, OCQ_08280, OCQ_11820, OCQ_12480, OCQ_14770, OCQ_16620, OCQ_17710, OCQ_20420, OCQ_28090, OCQ_28270, OCQ_29170, OCQ_35100, OCQ_49670, OCQ_50730, OCQ_51300.
* E-Phenylitaconyl-CoA <=> (2S)-[(R)-Hydroxy(phenyl)methyl]succinyl-CoA. E-Phenylitaconyl-CoA + H2O <=> (2S)-[(R)-Hydroxy(phenyl)methyl]succinyl-CoA (R05599, EC 4.2.1.180). Catalysed by (E)-benzylidenesuccinyl-CoA hydratase: OCQ_28520.
* L-Threonine <=> 2-Oxobutanoate. L-Threonine <=> 2-Oxobutanoate + Ammonia (R00996, EC 4.3.1.19). Catalysed by threonine dehydratase: OCQ_31270.
* L-Serine <=> O-Acetyl-L-serine. L-Serine + Acetyl-CoA <=> O-Acetyl-L-serine + CoA (R00586, EC 2.3.1.30). Catalysed by serine O-acetyltransferase: OCQ_19000.
* Ammonia <=> L-Glutamine. ATP + L-Glutamate + Ammonia <=> ADP + Orthophosphate + L-Glutamine (R00253, EC 6.3.1.2). Catalysed by glutamine synthetase: OCQ_21220, OCQ_21280, OCQ_25150, OCQ_36680.
* (2R)-3-Sulfolactate <=> 3-Sulfopyruvate. (2R)-3-Sulfolactate + NAD+ <=> 3-Sulfopyruvate + NADH + H+ (R07136, EC 1.1.1.37). Catalysed by malate dehydrogenase: OCQ_12870.
* Sedoheptulose 7-phosphate <=> D-glycero-beta-D-manno-Heptose 7-phosphate (R05645, EC 5.3.1.28). Catalysed by D-sedoheptulose 7-phosphate isomerase: OCQ_10010.
* D-glycero-beta-D-manno-Heptose 1,7-bisphosphate <=> D-glycero-beta-D-manno-Heptose 1-phosphate. D-glycero-beta-D-manno-Heptose 1,7-bisphosphate + H2O <=> D-glycero-beta-D-manno-Heptose 1-phosphate + Orthophosphate (R05647, EC 3.1.3.82). Catalysed by D-glycero-D-manno-heptose 1,7-bisphosphate phosphatase: OCQ_10020.
* Homogentisate <=> 4-Maleylacetoacetate. Homogentisate + Oxygen <=> 4-Maleylacetoacetate (R02519, EC 1.13.11.5). Catalysed by homogentisate 1,2-dioxygenase: OCQ_39900.
* Propanoyl-CoA <=> Propenoyl-CoA. Propanoyl-CoA + Oxygen <=> Propenoyl-CoA + Hydrogen peroxide (R12356, EC 1.3.3.6). Catalysed by acyl-CoA oxidase: OCQ_19190.
* 3-Oxopropanoate <=> Acetyl-CoA. 3-Oxopropanoate + CoA + NAD+ <=> Acetyl-CoA + CO2 + NADH + H+ (R00705, EC 1.2.1.18, 1.2.1.27). Catalysed by malonate-semialdehyde dehydrogenase (acetylating) / methylmalonate-semialdehyde dehydrogenase: OCQ_44190.
* 3-Oxopropanoate <=> Acetyl-CoA. 3-Oxopropanoate + CoA + NADP+ <=> Acetyl-CoA + CO2 + NADPH + H+ (R00706, EC 1.2.1.18). Catalysed by malonate-semialdehyde dehydrogenase (acetylating) / methylmalonate-semialdehyde dehydrogenase: OCQ_44190.
* O-Phospho-L-homoserine <=> L-Threonine. O-Phospho-L-homoserine + H2O <=> L-Threonine + Orthophosphate (R01466, EC 4.2.3.1). Catalysed by threonine synthase: OCQ_13420.
* Cyclohexane-1-carboxylate <=> Cyclohexane-1-carbonyl-CoA. Cyclohexane-1-carboxylate + CoA + ATP <=> Cyclohexane-1-carbonyl-CoA + AMP + Diphosphate (R05620, EC 6.2.1.-). Catalysed by cyclohexanecarboxylate-CoA ligase: OCQ_29070.
* 2-Hydroxycyclohexane-1-carbonyl-CoA <=> 2-Oxocyclohexane-1-carbonyl-CoA. 2-Hydroxycyclohexane-1-carbonyl-CoA + NAD+ <=> 2-Oxocyclohexane-1-carbonyl-CoA + NADH + H+ (R05582, EC 1.1.1.-). Catalysed by 2-hydroxycyclohexanecarboxyl-CoA dehydrogenase: OCQ_00840, OCQ_08260, OCQ_16420, OCQ_27020, OCQ_39110, OCQ_47790.
* L-Serine <=> Pyruvate. L-Serine <=> Pyruvate + Ammonia (R00220, EC 4.3.1.19). Catalysed by threonine dehydratase: OCQ_31270.
* 3-Aminopropanal <=> beta-Alanine. 3-Aminopropanal + NAD+ + H2O <=> beta-Alanine + NADH + H+ (R00904, EC 1.2.1.3). Catalysed by aldehyde dehydrogenase (NAD+): OCQ_06200, OCQ_08280, OCQ_11820, OCQ_12480, OCQ_14770, OCQ_16620, OCQ_17710, OCQ_20420, OCQ_28090, OCQ_28270, OCQ_29170, OCQ_35100, OCQ_49670, OCQ_50730, OCQ_51300.
* 8-Amino-7-(carboxyamino)nonanoate <=> Dethiobiotin. 8-Amino-7-(carboxyamino)nonanoate + ATP <=> Dethiobiotin + ADP + Orthophosphate (R12934, EC 6.3.3.3). Catalysed by dethiobiotin synthetase: OCQ_31140.
* 1D-myo-Inositol 3-phosphate <=> myo-Inositol. 1D-myo-Inositol 3-phosphate + H2O <=> myo-Inositol + Orthophosphate (R01187, EC 3.1.3.25). Catalysed by myo-inositol-1(or 4)-monophosphatase: OCQ_30910, OCQ_35450, OCQ_44870.
* 2-Oxo-2,3-dihydrofuran-5-acetate <=> 3-Oxoadipate. 2-Oxo-2,3-dihydrofuran-5-acetate + H2O <=> 3-Oxoadipate (R02991, EC 3.1.1.24). Catalysed by 3-oxoadipate enol-lactonase: OCQ_49780.
* sn-Glycerol 3-phosphate <=> 1-Acyl-sn-glycerol 3-phosphate. sn-Glycerol 3-phosphate + Acyl-CoA <=> 1-Acyl-sn-glycerol 3-phosphate + CoA (R00851, EC 2.3.1.15). Catalysed by glycerol-3-phosphate O-acyltransferase: OCQ_15160, OCQ_31310.
* 1-Acyl-sn-glycerol 3-phosphate <=> Phosphatidate. Phosphatidate + CoA <=> 1-Acyl-sn-glycerol 3-phosphate + Acyl-CoA (R02241, EC 2.3.1.51). Catalysed by 1-acyl-sn-glycerol-3-phosphate acyltransferase: OCQ_21700.
* 1,2-Diacyl-sn-glycerol <=> Triacylglycerol. Triacylglycerol + CoA <=> 1,2-Diacyl-sn-glycerol + Acyl-CoA (R02251, EC 2.3.1.20). Catalysed by wax synthase / diacylglycerol O-acyltransferase: OCQ_03110, OCQ_06450, OCQ_11860, OCQ_15140, OCQ_18150, OCQ_27060, OCQ_33160, OCQ_41660, OCQ_49750; diacylglycerol O-acyltransferase / trehalose O-mycolyltransferase / mycolyltransferase Ag85: OCQ_02170, OCQ_25060, OCQ_51120.
* 2,5-Dioxopentanoate <=> 2-Oxoglutarate. 2,5-Dioxopentanoate + NADP+ + H2O <=> 2-Oxoglutarate + NADPH + H+ (R00264, EC 1.2.1.3). Catalysed by aldehyde dehydrogenase (NAD+): OCQ_06200, OCQ_08280, OCQ_11820, OCQ_12480, OCQ_14770, OCQ_16620, OCQ_17710, OCQ_20420, OCQ_28090, OCQ_28270, OCQ_29170, OCQ_35100, OCQ_49670, OCQ_50730, OCQ_51300.
* (S)-1-Pyrroline-5-carboxylate <=> L-Proline. L-Proline + NAD+ <=> (S)-1-Pyrroline-5-carboxylate + NADH + H+ (R01248, EC 1.5.1.2). Catalysed by pyrroline-5-carboxylate reductase: OCQ_46510.
* 1-Acylglycerol <=> Glycerol. 1-Acylglycerol + H2O <=> Glycerol + Fatty acid (R01351, EC 3.1.1.23). Catalysed by acylglycerol lipase: OCQ_50150.
* 3,4-Dihydroxyphthalate <=> 3,4-Dihydroxybenzoate. 3,4-Dihydroxyphthalate <=> 3,4-Dihydroxybenzoate + CO2 (R01634, EC 4.1.1.69). Catalysed by 3,4-dihydroxyphthalate decarboxylase: OCQ_34660.
* L-Arogenate <=> L-Phenylalanine. L-Arogenate <=> L-Phenylalanine + H2O + CO2 (R00691, EC 4.2.1.51). Catalysed by prephenate dehydratase: OCQ_01930.
* UDP-alpha-D-galactose <=> UDP-alpha-D-galactofuranose (R00505, EC 5.4.99.9). Catalysed by UDP-galactopyranose mutase: OCQ_02120.
* Hexadecanoic acid <=> Palmitoyl-CoA. ATP + Hexadecanoic acid + CoA <=> AMP + Palmitoyl-CoA + Diphosphate (R01280, EC 6.2.1.3). Catalysed by long-chain-fatty-acid---CoA ligase: OCQ_14130, OCQ_17900, OCQ_21650, OCQ_28710, OCQ_41820.
* Ubiquinone + NADH + H+ => Ubiquinol + NAD+. Ubiquinone + NADH + H+ + 4 H+ <=> Ubiquinol + NAD+ + 4 H+ (R11945, EC 7.1.1.2). Catalysed by NADH-quinone oxidoreductase subunit A: OCQ_40000; NADH-quinone oxidoreductase subunit B: OCQ_40010; NADH-quinone oxidoreductase subunit C: OCQ_40020; NADH-quinone oxidoreductase subunit D: OCQ_40030; NADH-quinone oxidoreductase subunit E: OCQ_40040; NADH-quinone oxidoreductase subunit F: OCQ_40050; NADH-quinone oxidoreductase subunit G: OCQ_40060; NADH-quinone oxidoreductase subunit H: OCQ_40070; NADH-quinone oxidoreductase subunit I: OCQ_40080; NADH-quinone oxidoreductase subunit J: OCQ_40090; NADH-quinone oxidoreductase subunit K: OCQ_40100; NADH-quinone oxidoreductase subunit L: OCQ_40110; NADH-quinone oxidoreductase subunit M: OCQ_40120; NADH-quinone oxidoreductase subunit N: OCQ_40130.
* D-Ribose 5-phosphate <=> 5-Phospho-alpha-D-ribose 1-diphosphate. ATP + D-Ribose 5-phosphate <=> AMP + 5-Phospho-alpha-D-ribose 1-diphosphate (R01049, EC 2.7.6.1). Catalysed by ribose-phosphate pyrophosphokinase: OCQ_10540.
* D-Ribose 5-phosphate + D-Glyceraldehyde 3-phosphate + L-Glutamine <=> Pyridoxal phosphate. D-Ribose 5-phosphate + D-Glyceraldehyde 3-phosphate + L-Glutamine <=> Pyridoxal phosphate + L-Glutamate + 3 H2O + Orthophosphate (R10089, EC 4.3.3.6). Catalysed by pyridoxal 5'-phosphate synthase pdxS subunit: OCQ_34360; pyridoxal 5'-phosphate synthase pdxT subunit: OCQ_34340.
* 2-Oxoadipate <=> Glutaryl-CoA. 2-Oxoadipate + CoA + NAD+ <=> Glutaryl-CoA + CO2 + NADH + H+ (R01933, EC 1.2.1.-). Catalysed by dihydrolipoyl dehydrogenase: OCQ_46880.
* Malonyl-[acyl-carrier protein] + Hexadecanoyl-[acp] <=> 3-Oxostearoyl-[acp]. Hexadecanoyl-[acp] + Malonyl-[acyl-carrier protein] <=> 3-Oxostearoyl-[acp] + Acyl-carrier protein + CO2 (R07762, EC 2.3.1.-). Catalysed by fatty acid synthase, bacteria type: OCQ_14840.
* 3-Oxostearoyl-[acp] <=> (3R)-3-Hydroxyoctadecanoyl-[acyl-carrier protein]. 3-Oxostearoyl-[acp] + NADPH + H+ <=> (3R)-3-Hydroxyoctadecanoyl-[acyl-carrier protein] + NADP+ (R07763, EC 1.1.1.100, 2.3.1.-). Catalysed by 3-oxoacyl-[acyl-carrier protein] reductase: OCQ_07730, OCQ_14020, OCQ_14200, OCQ_16430, OCQ_17410, OCQ_17580, OCQ_17600, OCQ_17850, OCQ_17860, OCQ_27220, OCQ_29340, OCQ_41480, OCQ_41800, OCQ_49280, OCQ_51800, OCQ_51930; fatty acid synthase, bacteria type: OCQ_14840.
* (3R)-3-Hydroxyoctadecanoyl-[acyl-carrier protein] <=> (2E)-Octadecenoyl-[acp]. (3R)-3-Hydroxyoctadecanoyl-[acyl-carrier protein] <=> (2E)-Octadecenoyl-[acp] + H2O (R07764, EC 2.3.1.-). Catalysed by fatty acid synthase, bacteria type: OCQ_14840.
* (2E)-Octadecenoyl-[acp] <=> Octadecanoyl-[acyl-carrier protein]. (2E)-Octadecenoyl-[acp] + NADH + H+ <=> Octadecanoyl-[acyl-carrier protein] + NAD+ (R07765, EC 1.3.1.9, 2.3.1.-). Catalysed by enoyl-[acyl-carrier protein] reductase II: OCQ_24570; fatty acid synthase, bacteria type: OCQ_14840.
* Retinol <=> Retinal. Retinol + NAD+ <=> Retinal + NADH + H+ (R02124, EC 1.1.1.1). Catalysed by alcohol dehydrogenase: OCQ_50400; S-(hydroxymethyl)glutathione dehydrogenase / alcohol dehydrogenase: OCQ_06130, OCQ_19730; alcohol dehydrogenase, propanol-preferring: OCQ_25430.
* CoA <=> Acyl-carrier protein. CoA + Apo-[acyl-carrier protein] <=> Adenosine 3',5'-bisphosphate + Acyl-carrier protein (R01625, EC 2.7.8.7). Catalysed by holo-[acyl-carrier protein] synthase: OCQ_14850; enterobactin synthetase component D / holo-[acyl-carrier protein] synthase: OCQ_36320.
* Acyl-carrier protein <=> Pantetheine 4'-phosphate. Acyl-carrier protein + H2O <=> Pantetheine 4'-phosphate + Apo-[acyl-carrier protein] (R01623, EC 3.1.4.14). Catalysed by [acyl-carrier-protein] phosphodiesterase: OCQ_36330.
* Pantetheine 4'-phosphate <=> Dephospho-CoA. Dephospho-CoA + H2O <=> Pantetheine 4'-phosphate + AMP (R03036, EC 3.6.1.9). Catalysed by nucleoside triphosphate diphosphatase: OCQ_10600.
* Hexadecanoyl-[acp] <=> Hexadecenoyl-[acyl-carrier protein]. Hexadecanoyl-[acp] + 2 Reduced ferredoxin + Oxygen + 2 H+ <=> Hexadecenoyl-[acyl-carrier protein] + 2 Oxidized ferredoxin + 2 H2O (R08161, EC 1.14.19.2). Catalysed by acyl-[acyl-carrier protein] desaturase: OCQ_06900; acyl-[acyl-carrier protein] desaturase: OCQ_11230.
* Hexadecanoyl-[acp] <=> Palmitoyl-CoA. Hexadecanoyl-[acp] + CoA <=> Palmitoyl-CoA + Acyl-carrier protein (R10700, EC 2.3.1.-). Catalysed by fatty acid synthase, bacteria type: OCQ_14840.
* Acetoacetyl-CoA <=> Acetoacetate. Succinyl-CoA + Acetoacetate <=> Succinate + Acetoacetyl-CoA (R00410, EC 2.8.3.5). Catalysed by 3-oxoacid CoA-transferase: OCQ_47990.
* Acetoacetyl-CoA <=> (S)-3-Hydroxybutanoyl-CoA. (S)-3-Hydroxybutanoyl-CoA + NADP+ <=> Acetoacetyl-CoA + NADPH + H+ (R01976, EC 1.1.1.157). Catalysed by 3-hydroxybutyryl-CoA dehydrogenase: OCQ_46810.
* (S)-3-Hydroxybutanoyl-CoA <=> (R)-3-Hydroxybutanoyl-CoA (R03276, EC 5.1.2.3). Catalysed by 3-hydroxyacyl-CoA dehydrogenase / enoyl-CoA hydratase / 3-hydroxybutyryl-CoA epimerase: OCQ_08620.
* 3-Oxopropanoate <=> beta-Alanine. beta-Alanine + 2-Oxoglutarate <=> 3-Oxopropanoate + L-Glutamate (R00908, EC 2.6.1.19). Catalysed by 4-aminobutyrate aminotransferase / (S)-3-amino-2-methylpropionate transaminase / 5-aminovalerate transaminase: OCQ_34180.
* Propanoyl-CoA <=> Propanoyl phosphate. Propanoyl-CoA + Orthophosphate <=> Propanoyl phosphate + CoA (R00921, EC 2.3.1.8). Catalysed by phosphate acetyltransferase: OCQ_47720.
* Propanoyl-CoA <=> 2-Methylacetoacetyl-CoA. Propanoyl-CoA + Acetyl-CoA <=> CoA + 2-Methylacetoacetyl-CoA (R00927, EC 2.3.1.16). Catalysed by acetyl-CoA acyltransferase: OCQ_05280, OCQ_05400, OCQ_16670, OCQ_07890, OCQ_11870, OCQ_36300, OCQ_41580.
* Propanoyl-CoA <=> Enzyme N6-(S-propyldihydrolipoyl)lysine. Propanoyl-CoA + Enzyme N6-(dihydrolipoyl)lysine <=> CoA + Enzyme N6-(S-propyldihydrolipoyl)lysine (R10998, EC 2.3.1.168). Catalysed by 2-oxoisovalerate dehydrogenase E2 component (dihydrolipoyl transacylase): OCQ_15100.
* 2,5-Dichloro-4-oxohex-2-enedioate <=> 2,5-Dichloro-carboxymethylenebut-2-en-4-olide. 2,5-Dichloro-carboxymethylenebut-2-en-4-olide + H2O <=> 2,5-Dichloro-4-oxohex-2-enedioate (R06835, EC 3.1.1.45). Catalysed by carboxymethylenebutenolidase: OCQ_22900.
* L-Glutamate <=> L-Glutamine. L-Glutamine + H2O <=> L-Glutamate + Ammonia (R00256, EC 3.5.1.2, 6.3.5.5). Catalysed by carbamoyl-phosphate synthase large subunit: OCQ_33480; carbamoyl-phosphate synthase small subunit: OCQ_33490; phosphoribosylformylglycinamidine synthase subunit PurQ / glutaminase: OCQ_06440.
* L-Glutamate <=> D-Glutamate (R00260, EC 5.1.1.3). Catalysed by glutamate racemase: OCQ_13870.
* 2-Oxoglutarate <=> L-Glutamate. 2 L-Glutamate + NADP+ <=> L-Glutamine + 2-Oxoglutarate + NADPH + H+ (R00114, EC 1.4.1.13). Catalysed by glutamate synthase (NADPH) large chain: OCQ_01700; glutamate synthase (NADPH) small chain: OCQ_01710.
* L-Glutamate <=> (S)-1-Pyrroline-5-carboxylate. (S)-1-Pyrroline-5-carboxylate + NAD+ + 2 H2O <=> L-Glutamate + NADH + H+ (R00707, EC 1.2.1.88). Catalysed by 1-pyrroline-5-carboxylate dehydrogenase: OCQ_12410.
* 2-Oxoglutarate <=> L-Glutamate. L-Glutamate + NAD+ + H2O <=> 2-Oxoglutarate + Ammonia + NADH + H+ (R00243, EC 1.4.1.2). Catalysed by glutamate dehydrogenase: OCQ_15210.
* Glycine + 2-Oxoglutarate <=> Glyoxylate + L-Glutamate. Glycine + H2O + Oxygen <=> Glyoxylate + Ammonia + Hydrogen peroxide (R00366, EC 1.4.3.3). Catalysed by D-amino-acid oxidase: OCQ_24850.
* L-erythro-4-Hydroxyglutamate <=> L-1-Pyrroline-3-hydroxy-5-carboxylate. L-1-Pyrroline-3-hydroxy-5-carboxylate + NAD+ + 2 H2O <=> L-erythro-4-Hydroxyglutamate + NADH + H+ (R04444, EC 1.2.1.88). Catalysed by 1-pyrroline-5-carboxylate dehydrogenase: OCQ_12410.
* L-erythro-4-Hydroxyglutamate <=> L-1-Pyrroline-3-hydroxy-5-carboxylate. L-1-Pyrroline-3-hydroxy-5-carboxylate + NADP+ + 2 H2O <=> L-erythro-4-Hydroxyglutamate + NADPH + H+ (R04445, EC 1.2.1.88). Catalysed by 1-pyrroline-5-carboxylate dehydrogenase: OCQ_12410.
* L-erythro-4-Hydroxyglutamate <=> L-4-Hydroxyglutamate semialdehyde. L-erythro-4-Hydroxyglutamate + NADH + H+ <=> L-4-Hydroxyglutamate semialdehyde + NAD+ + H2O (R05051, EC 1.2.1.88). Catalysed by 1-pyrroline-5-carboxylate dehydrogenase: OCQ_12410.
* Glyoxylate <=> Glycolate. Glycolate + Acceptor <=> Glyoxylate + Reduced acceptor (R00476, EC 1.1.99.14). Catalysed by glycolate dehydrogenase FAD-linked subunit: OCQ_13010, OCQ_20230.
* alpha-Aminopropiononitrile <=> Alanine. alpha-Aminopropiononitrile + 2 H2O <=> Alanine + Ammonia (R03542, EC 3.5.5.1). Catalysed by nitrilase: OCQ_41590.
* gamma-Amino-gamma-cyanobutanoate <=> Glutamate. gamma-Amino-gamma-cyanobutanoate + 2 H2O <=> Glutamate + Ammonia (R01887, EC 3.5.5.1). Catalysed by nitrilase: OCQ_41590.
* Pyruvate <=> (S)-Lactate. (S)-Lactate + 2 Ferricytochrome c <=> Pyruvate + 2 Ferrocytochrome c + 2 H+ (R00196, EC 1.1.2.3). Catalysed by L-lactate dehydrogenase (cytochrome): OCQ_25290.
* (S)-Lactate <=> Acetate. (S)-Lactate + Oxygen <=> Acetate + CO2 + H2O (R00319, EC 1.13.12.4). Catalysed by lactate 2-monooxygenase: OCQ_37050, OCQ_43370.
* Acetate <=> Acetyl adenylate. ATP + Acetate <=> Diphosphate + Acetyl adenylate (R00316, EC 6.2.1.1). Catalysed by acetyl-CoA synthetase: OCQ_04080.
* Acetyl adenylate <=> Acetyl-CoA. Acetyl adenylate + CoA <=> AMP + Acetyl-CoA (R00236, EC 6.2.1.1). Catalysed by acetyl-CoA synthetase: OCQ_04080.
* Acetaldehyde <=> Acetate. Acetaldehyde + NAD+ + H2O <=> Acetate + NADH + H+ (R00710, EC 1.2.1.3). Catalysed by aldehyde dehydrogenase (NAD+): OCQ_06200, OCQ_08280, OCQ_11820, OCQ_12480, OCQ_14770, OCQ_16620, OCQ_17710, OCQ_20420, OCQ_28090, OCQ_28270, OCQ_29170, OCQ_35100, OCQ_49670, OCQ_50730, OCQ_51300.
* Acetaldehyde <=> Acetate. Acetaldehyde + NADP+ + H2O <=> Acetate + NADPH + H+ (R00711, EC 1.2.1.-). Catalysed by aldehyde dehydrogenase: OCQ_46920.
* Acetyl phosphate <=> Acetate. Acetyl phosphate + H2O <=> Acetate + Orthophosphate (R00317, EC 3.6.1.7). Catalysed by acylphosphatase: OCQ_37380.
* Pyruvate <=> L-Cysteine. L-Cysteine + H2O <=> Hydrogen sulfide + Pyruvate + Ammonia (R00782, EC 4.4.1.1, 4.4.1.13, 4.4.1.28). Catalysed by cystathionine gamma-lyase: OCQ_38070; cysteine-S-conjugate beta-lyase: OCQ_19840; L-cysteine desulfidase: OCQ_03900.
* L-Cystine <=> Thiocysteine. L-Cystine + H2O <=> Pyruvate + Ammonia + Thiocysteine (R02408, EC 4.4.1.1, 4.4.1.13). Catalysed by cystathionine gamma-lyase: OCQ_38070; cysteine-S-conjugate beta-lyase: OCQ_19840.
* D-Alanine <=> D-Alanyl-D-alanine. ATP + 2 D-Alanine <=> ADP + Orthophosphate + D-Alanyl-D-alanine (R01150, EC 6.3.2.4). Catalysed by D-alanine-D-alanine ligase: OCQ_37700.
* Pyruvate <=> Mercaptopyruvate. Mercaptopyruvate + Thioredoxin <=> Hydrogen sulfide + Pyruvate + Thioredoxin disulfide (R03105, EC 2.8.1.2). Catalysed by thiosulfate/3-mercaptopyruvate sulfurtransferase: OCQ_06760, OCQ_20040, OCQ_42470.
* Pyruvate <=> Acetate. Pyruvate + Ubiquinone + H2O <=> Acetate + Ubiquinol + CO2 (R03145, EC 1.2.5.1). Catalysed by pyruvate dehydrogenase (quinone): OCQ_40510.

Name of this pathway: Metabolic pathways - Mycobacterium paraintracellulare
KEGG pathway mir01100
